One subsystem of Peptostreptococcus_stomatis_DSM_17678 (TobyL98/RP2_gutFBA), a genome-scale metabolic model of Peptostreptococcus stomatis DSM 17678: 14 reactions and 9 genes.

- H+ + pyruvate + Glyceraldehyde 3-phosphate → CO2 + 1-deoxy-D-xylulose 5-phosphate in the cytosol. 1-deoxy-D-xylulose 5-phosphate synthase (EC 2.2.1.7), encoded by 596315.3.peg.149.
- H+ + NADPH + 1-deoxy-D-xylulose 5-phosphate ⇌ NADP+ + 2-C-methyl-D-erythritol 4-phosphate in the cytosol. 1-deoxy-D-xylulose reductoisomerase, reversible, encoded by g.2602.peg.784.
- H+ + CTP + 2-C-methyl-D-erythritol 4-phosphate → Diphosphate + 4-(cytidine 5-diphospho)-2-C-methyl-D-erythritol in the cytosol. 2-C-methyl-D-erythritol 4-phosphate cytidylyltransferase (EC 2.7.7.60), encoded by g.2602.peg.1548.
- ATP + 4-(cytidine 5-diphospho)-2-C-methyl-D-erythritol → H+ + ADP + 2-phospho-4-(cytidine 5-diphospho)-2-C-methyl-D-erythritol in the cytosol. 4-(cytidine 5-diphospho)-2-C-methyl-D-erythritol kinase (EC 2.7.1.148), encoded by g.2602.peg.1652.
- 2-phospho-4-(cytidine 5-diphospho)-2-C-methyl-D-erythritol → CMP + 2-C-methyl-D-erythritol 2,4-cyclodiphosphate in the cytosol. 2-C-methyl-D-erythritol 2,4-cyclodiphosphate synthase (EC 4.6.1.12), encoded by g.2602.peg.1246.
- NADH + 2-C-methyl-D-erythritol 2,4-cyclodiphosphate → H2O + NAD+ + 1-hydroxy-2-methyl-2-(E)-butenyl 4-diphosphate in the cytosol. 2C-methyl-D-erythritol 2,4 cyclodiphosphate dehydratase, encoded by g.2602.peg.51.
- H+ + NADH + 1-hydroxy-2-methyl-2-(E)-butenyl 4-diphosphate → H2O + NAD+ + Dimethylallyl diphosphate in the cytosol. 1-hydroxy-2-methyl-2-(E)-butenyl 4-diphosphate reductase (dmpp) (EC 1.17.1.2), encoded by g.2602.peg.1289.
- H+ + NADPH + 1-hydroxy-2-methyl-2-(E)-butenyl 4-diphosphate ⇌ H2O + NADP+ + Dimethylallyl diphosphate in the cytosol. 4-hydroxy-3-methylbut-2-enyl diphosphate reductase (NADP), reversible, encoded by g.2602.peg.1289.
- H+ + NADH + 1-hydroxy-2-methyl-2-(E)-butenyl 4-diphosphate → H2O + NAD+ + Isopentenyl diphosphate in the cytosol. 1-hydroxy-2-methyl-2-(E)-butenyl 4-diphosphate reductase (ipdp) (EC 1.17.1.2), encoded by g.2602.peg.1289.
- Isopentenyl diphosphate + 2-trans,6-trans,10-trans-geranylgeranyl diphosphate(3-) → Diphosphate + all-trans-Pentaprenyl diphosphate in the cytosol. geranylgeranyltranstransferase (EC 2.5.1.81), encoded by g.2602.peg.627 or g.2602.peg.9.
- Isopentenyl diphosphate + all-trans-Pentaprenyl diphosphate → Diphosphate + all-trans-Hexaprenyl diphosphate in the cytosol. trans-pentaprenyltranstransferase (EC 2.5.1.-), encoded by g.2602.peg.627 or g.2602.peg.9.
- Isopentenyl diphosphate + all-trans-Hexaprenyl diphosphate → Diphosphate + all-trans-Heptaprenyl diphosphate in the cytosol. trans-hexaprenyltranstransferase (EC 2.5.1.-), encoded by g.2602.peg.627 or (unknown gene and g.2602.peg.9).
- Isopentenyl diphosphate + all-trans-Heptaprenyl diphosphate → Diphosphate + all-trans-Octaprenyl diphosphate in the cytosol. all-trans-Heptaprenyltransferase, encoded by g.2602.peg.627.
- H+ + NADPH + 1-hydroxy-2-methyl-2-(E)-butenyl 4-diphosphate → H2O + NADP+ + Isopentenyl diphosphate in the cytosol. isopentenyl-diphosphateNAD(P)+ oxidoreductase, encoded by g.2602.peg.1289.

Genes: g.2602.peg.1652, g.2602.peg.1289, g.2602.peg.784, 596315.3.peg.149, g.2602.peg.627, g.2602.peg.9, g.2602.peg.51, g.2602.peg.1246, g.2602.peg.1548

Subsystem: Terpenoid backbone biosynthesis